Vancomycin resistance - Salmonella enterica subsp. enterica serovar Typhi Ty21a
KEGG pathway sent01502
Organism: Salmonella enterica subsp. enterica serovar Typhi Ty21a (Prokaryotes > Bacteria > Enterobacteria > Salmonella)
Projected from a reference pathway through KEGG orthologs, so not all of it need apply to this organism.
Class: Human Diseases > Drug resistance: antimicrobial

Genes
- TY21A_07660: D-alanyl-D-alanine dipeptidase [K08641; EC 3.4.13.22]
- ddl (TY21A_00690): D-alanine--D-alanine ligase [K01921; EC 6.3.2.4]
- ddl (TY21A_12615): D-alanyl-alanine synthetase A [K01921; EC 6.3.2.4]
- alr (TY21A_21110): alanine racemase [K01775; EC 5.1.1.1]
- TY21A_17730: alanine racemase [K01775; EC 5.1.1.1]
- dadX (TY21A_05485): alanine racemase [K01775; EC 5.1.1.1]
- murF (TY21A_00660): UDP-N-acetylmuramoyl-tripeptide--D-alanyl-D-alanine ligase [K01929; EC 6.3.2.10]
- mraY (TY21A_00665): phospho-N-acetylmuramoyl-pentapeptide-transferase [K01000; EC 2.7.8.13]
- murG (TY21A_00680): undecaprenyldiphospho-muramoylpentapeptide beta-N-acetylglucosaminyltransferase [K02563; EC 2.4.1.227]
